KBase model GCF_001050475.1: Lysine biosynthesis
Organism: Companilactobacillus ginsenosidimutans
9 reactions and 4 genes.
The model file names no subsystems; reactions are grouped by the subsystem or pathway that their identifiers have in BiGG, VMH, KEGG or MetaCyc, so a group may be only a fragment of its pathway.

1. rxn03012 (rxn03012_c0), EC 3.5.99.-
   L-2-Amino-6-oxopimelate → H2O + H+ + tetrahydrodipicolinate  (cytosol)

2. Acetyl-CoA:L-2,3,4,5-tetrahydrodipicolinate N2-acetyltransferase (rxn03030_c0), EC 2.3.1.89
   H2O + Acetyl-CoA + tetrahydrodipicolinate ⇌ CoA + L-2-Acetamido-6-oxopimelate  (cytosol)
   Genes: ABM34_RS04180

3. Acetyl-L,L-diaminopimelate aminotransferase (rxn03086_c0), EC 2.6.1.-
   L-Glutamate + L-2-Acetamido-6-oxopimelate → 2-Oxoglutarate + N-acetyl-LL-2,6-diaminopimelate  (cytosol)

4. N6-Acetyl-LL-2,6-diaminoheptanedioate amidohydrolase (rxn01972_c0), EC 3.5.1.47
   H2O + N-acetyl-LL-2,6-diaminopimelate ⇌ Acetate + LL-2,6-Diaminopimelate  (cytosol)
   Genes: ABM34_RS04175

5. LL-2,6-Diaminoheptanedioate 2-epimerase (rxn01974_c0), EC 5.1.1.7
   LL-2,6-Diaminopimelate ⇌ meso-2,6-Diaminopimelate  (cytosol)
   Genes: ABM34_RS04195

6. meso-2,6-diaminoheptanedioate carboxy-lyase (L-lysine-forming) (rxn00313_c0), EC 4.1.1.20
   H+ + meso-2,6-Diaminopimelate → CO2 + L-Lysine  (cytosol)
   Genes: ABM34_RS04185

7. UDP-N-acetylmuramoyl-L-alanyl-D-glutamate:(L)-meso-2,6-diaminoheptanedioate gamma-ligase (ADP-forming) (rxn02011_c0), EC 6.3.2.13
   ATP + meso-2,6-Diaminopimelate + UDP-N-acetylmuramoyl-L-alanyl-D-glutamate → ADP + Phosphate + H+ + UDP-N-acetylmuramoyl-L-alanyl-D-gamma-glutamyl-meso-2-6-diaminopimelate  (cytosol)

8. UDP-N-acetylmuramoyl-L-alanyl-D-glutamyl-meso-2,6-diaminoheptanedioate:D-alanyl-D-alanine ligase(ADP-forming) (rxn03164_c0), EC 6.3.2.10, 6.3.2.15
   ATP + Ala-Ala + UDP-N-acetylmuramoyl-L-alanyl-D-gamma-glutamyl-meso-2-6-diaminopimelate → ADP + Phosphate + H+ + UDP-N-acetylmuramoyl-L-alanyl-D-glutamyl-6-carboxy-L-lysyl-D-alanyl- D-alanine  (cytosol)

9. 2,3,4,5-Tetrahydrodipicolinate:NADP+ oxidoreductase (rxn02929_c0), EC 1.3.1.26
   NADPH + H+ + Dihydrodipicolinate → NADP + tetrahydrodipicolinate  (cytosol)